Sulfur relay system - Brucella melitensis ATCC 23457
KEGG pathway bmi04122
Organism: Brucella melitensis ATCC 23457 (Prokaryotes > Bacteria > Alphaproteobacteria > Brucella)
Genes are placed on KEGG's reference pathway by orthology. The organism may not use every step.
Class: Genetic Information Processing > Folding, sorting and degradation

Interactions and regulation (reference wiring, genes placed by orthology)
  Key: -> activation, -| inhibition, => induced expression, =| repressed expression, --- binding, -+- dissociation, ..> indirect effect, -/- lost interaction, ... state change.
  BMEA_A0968 [iscS] -> BMEA_A1096 [TST]
  BMEA_A0968 [iscS] -> BMEA_A2094 [tusA]
  moaD --- BMEA_A0004 [moeB]
  moaD -> BMEA_A0732 [MOCS2B]
  BMEA_A0968 [iscS] -> BMEA_A0004 [moeB]

Genes
  BMEA_A0968: Cysteine desulfurase [K04487; EC 2.8.1.7]
  BMEA_A1096: 3-mercaptopyruvate sulfurtransferase [K01011; EC 2.8.1.1, 2.8.1.2]
  BMEA_A2094: SirA family protein [K04085; EC 2.8.1.-]
  trmU (BMEA_A1644): tRNA (5-methylaminomethyl-2-thiouridylate)-methyltransferase [K00566; EC 2.8.1.13]
  BMEA_A0732: molybdopterin biosynthesis MoaE protein [K03635; EC 2.8.1.12]
  moaA (BMEA_A0992): molybdenum cofactor biosynthesis protein A [K03639; EC 4.1.99.22]
  moaD (BMEA_A0733): molybdopterin converting factor, subunit 1 [K03636]
  BMEA_A0004: UBA/THIF-type NAD/FAD binding protein [K21029; EC 2.7.7.80]
  moaC (BMEA_A1186): molybdenum cofactor biosynthesis protein C [K03637; EC 4.6.1.17]
  BMEA_B0472: molybdenum cofactor synthesis domain-containing protein [K03831; EC 2.7.7.75]
  thiS (BMEA_A0223): thiamine biosynthesis protein ThiS [K03154]
